Nucleotide Metabolism in an organism or community that the file does not name
Subsystem of tarmodel019D (hongzhonglu/AlphaGEM), a genome-scale metabolic model of an organism or community that the file does not name. It holds 3 reactions and 3 genes.
The model file names no subsystems; reactions are grouped by the subsystem or pathway that their identifiers have in BiGG, VMH, KEGG or MetaCyc, so a group may be only a fragment of its pathway.

reaction | equation | compartment | EC | gene rule | PMID
adenylate kinase (Inorganic triphosphate, irreversible) | AMP + Inorganic triphosphate => ADP + Diphosphate | cytosol | 2.7.4.3 | 2_554 | -
CTP synthase (NH3) | ATP + Ammonium + UTP => ADP + CTP + 2 H+ + Phosphate | cytosol | 6.3.4.2 | 3_5061 | -
5-Methylcytosine aminohydrolase | 5-Methylcytosine + H2O + H+ => Ammonium + Thymine | cytosol | 3.5.4.1 | 2_1132 | -

Genes: 2_554, 3_5061, 2_1132